BC07LN_62 (blhansen/GEM_method_review), a genome-scale metabolic model of an organism or community that the file does not name: subsystems with one or two reactions
The model file names no subsystems; reactions are grouped by the subsystem or pathway that their identifiers have in BiGG, VMH, KEGG or MetaCyc, so a group may be only a fragment of its pathway.

Propanoate metabolism
- 2-hydroxybutyric acid + NAD(1-) ⇌ 2-oxobutanoate + H+ + NADH(2-) in the cytoplasm. 2-Hydroxybutyrate:NAD+ oxidoreductase (EC 1.1.1.27), encoded by HGNC:21481 or HGNC:28335 or HGNC:30866 or (HGNC:6535 and HGNC:6541) or HGNC:6535 or HGNC:6541 or HGNC:6544.

Murein Recycling
- aldehydo-N-acetyl-D-glucosamine + ATP(4-) → N-acetyl-D-glucosamine 6-phosphate(2-) + ADP(3-) + H+ in the cytoplasm. N-acetylglucosamine kinase (EC 2.7.1.59), encoded by HGNC:17174.

Aminosugars metabolism
- N-acetyl-D-glucosamine 6-phosphate(2-) ⇌ 2-acetamido-2-deoxy-D-glucopyranose 1-phosphate in the cytoplasm. phosphoacetylglucosamine mutase (EC 5.4.2.3), encoded by HGNC:8907.

Purine metabolism
- AMP(2-) + ATP(4-) ⇌ 2 ADP(3-) in the mitochondrion. adenylate kinase, mitochondrial (EC 2.7.4.3), encoded by HGNC:362 or HGNC:363.
- ATP(4-) + 2'-deoxyadenosine → ADP(3-) + dAMP(2-) + H+ in the cytoplasm. deoxyadenosine kinase (EC 2.7.1.145, 2.7.1.74, 2.7.1.76), no gene assigned.

Methylglyoxal Metabolism
- H+ + methylglyoxal + NADPH(4-) → hydroxyacetone + NADP(3-) in the cytoplasm. aldose reductase (methylglyoxal) (EC 1.1.1, 1.1.1.-), encoded by HGNC:380 or HGNC:381 or HGNC:389.

Pentose and glucuronate interconversions
- L-arabinose + H+ + NADPH(4-) → L-arabinitol + NADP(3-) in the cytoplasm. arabinose reductase (EC 1.1.1.2, 1.1.1.21), encoded by HGNC:380 or HGNC:381 or HGNC:389.

R Group Synthesis
- FADH2(2-) [mitochondrion] + 4 H+ [mitochondrion] + (E)-hexadec-2-enoyl-CoA(4-) [cytoplasm] → fatty acyl-CoA [cytoplasm] + FAD [mitochondrion]. R group artificial flux (C16:1), no gene assigned.
- fatty acyl-CoA ⇌ 4 H+ + palmitoyl-CoA(4-) in the cytoplasm. R group to palmitate conversion, no gene assigned.

Ascorbate and aldarate metabolism
- L-ascorbate + 2 H+ + 2 superoxide → dehydroascorbide(1-) + 2 hydrogen peroxide in the cytoplasm. ascorbic acid oxidase, no gene assigned.
- dehydroascorbide(1-) + 2 glutathionate(1-) → L-ascorbate + glutathione disulfide(2-) in the cytoplasm. Glutathione dehydrogenase (dehydroascorbate reductase) (EC 1.8.5.1), encoded by HGNC:4330 or HGNC:16065 or HGNC:16065.

Steroid biosynthesis
- 4,4-dimethyl-5alpha-cholesta-8,14,24-trien-3beta-ol + H+ + NADPH(4-) → 14-demethyllanosterol + NADP(3-) in the endoplasmic reticulum. C-14 sterol reductase, encoded by HGNC:11863.
- (S)-2,3-epoxysqualene → lanosterol in the endoplasmic reticulum. lanosterol synthase (EC 5.4.99.7), encoded by HGNC:6708.

Tyrosine, Tryptophan, and Phenylalanine Metabolism
- 2 hydrogen peroxide → 2 H2O + dioxygen in the peroxisome. catalase A, peroxisomal (EC 1.11.1.21, 1.11.1.6), encoded by HGNC:1516.

Fatty Acid Metabolism
- O-acetyl-L-carnitine + coenzyme A(4-) ⇌ acetyl-CoA(4-) + (R)-carnitine in the mitochondrion. carnitine O-aceyltransferase, mitochondrial (EC 2.3.1.7), encoded by HGNC:2342.
- acetyl-CoA(4-) + (R)-carnitine ⇌ O-acetyl-L-carnitine + coenzyme A(4-) in the peroxisome. carnitine O-acetyltransferase, reverse direction, peroxisomal (EC 2.3.1.7), encoded by HGNC:2342.

Carnitine shuttle
- acetyl-CoA(4-) + (R)-carnitine ⇌ O-acetyl-L-carnitine + coenzyme A(4-) in the cytoplasm. carnitine O-acetyltransferase (EC 2.3.1.7), encoded by HGNC:2342.

Nucleotide Metabolism
- ATP(4-) + ammonium + UTP(4-) → ADP(3-) + CTP(4-) + 2 H+ + phosphate in the cytoplasm. CTP synthase (NH3) (EC 6.3.4.2), encoded by HGNC:2519 or HGNC:2520.

Fatty acid activation
- ATP(4-) + coenzyme A(4-) + palmitoleate → AMP(2-) + (E)-hexadec-2-enoyl-CoA(4-) + diphosphate(3-) in the cytoplasm. fatty-acid--CoA ligase (hexadecenoate), encoded by HGNC:24174 or HGNC:3569.

Methane metabolism
- formate + NAD(1-) → CO2 + NADH(2-) in the cytoplasm. formate dehydrogenase (EC 1.2.1.2), encoded by HGNC:3978.

Proline Metabolism
- L-glutamic 5-semialdehyde → 1-pyrroline-5-carboxylate + H2O + H+ in the mitochondrion. L-glutamate 5-semialdehyde dehydratase, reversible, mitochondrial, no gene assigned.

EICOSANOID METABOLISM
- L-glutamate(1-) + leukotriene E4(1-) ⇌ H2O + leukotriene F4 in the cytoplasm. Gamma-glutamyltransferase (EC 2.3.2.-), no gene assigned.
- H2O + leukotriene C4(2-) ⇌ glycine + leukotriene F4 in the cytoplasm. Leukotriene C4 carboxypeptidase, no gene assigned.

Glycine and Serine Metabolism
- ATP(4-) + D-glycerate → 2-phosphonato-D-glycerate(3-) + ADP(3-) + H+ in the cytoplasm. glycerate kinase (EC 2.7.1.165, 2.7.1.31), no gene assigned.

Glycine, serine and threonine metabolism
- glycine + H2O + dioxygen → glyoxylate + hydrogen peroxide + ammonium in the peroxisome. glycine oxidase, perixosomal (EC 1.4.3.19, 1.4.3.3), no gene assigned.

Nitrogen metabolism
- CO2 + H2O ⇌ H+ + hydrogencarbonate in the cytoplasm. carboxylic acid dissociation, encoded by HGNC:1368 or HGNC:1371 or HGNC:1372 or HGNC:1373 or HGNC:1374 or HGNC:1375 or HGNC:1380 or HGNC:1381 or HGNC:1383 or HGNC:14914.

Steroid Metabolism
- cortisone + H+ + NADPH(4-) ⇌ cortisol + NADP(3-) in the endoplasmic reticulum. 11-beta-hydroxysteroid dehydrogenase type 1 (EC 1.1.1.146), encoded by HGNC:5208.
- cortisone + H+ + NADH(2-) ⇌ cortisol + NAD(1-) in the endoplasmic reticulum. 11-beta-hydroxysteroid dehydrogenase type 2 (EC 1.1.1.146), encoded by HGNC:5209.

Citric Acid Cycle
- isocitrate(3-) + NAD(1-) → 2-oxoglutarate(2-) + CO2 + NADH(2-) in the mitochondrion. Isocitrate dehydrogenase (NAD+) (EC 1.1.1.286, 1.1.1.41), encoded by HGNC:5384 and HGNC:5385 and HGNC:5386.

Anaplerotic Reactions
- (S)-malate(2-) + NADP(3-) → CO2 + NADPH(4-) + pyruvate in the cytoplasm. malic enzyme (NADP) (EC 1.1.1.40), encoded by HGNC:6983.
- H2O + diphosphate(3-) → H+ + 2 phosphate in the cytoplasm. inorganic diphosphatase (EC 3.6.1.1), encoded by HGNC:30042 or HGNC:9226.

Glutamate metabolism
- 1-pyrroline-5-carboxylate + 2 H2O + NAD(1-) → L-glutamate(1-) + H+ + NADH(2-) in the mitochondrion. 1-pyrroline-5-carboxylate dehydrogenase, mitochondrial (EC 1.2.1.88, 1.5.1.12), encoded by HGNC:406.

Histidine metabolism
- ATP(4-) + alpha-D-ribofuranose 5-phosphate → AMP(2-) + H+ + 5-O-phosphonato-alpha-D-ribofuranosyl diphosphate(5-) in the cytoplasm. phosphoribosylpyrophosphate synthetase (EC 2.7.6.1), encoded by HGNC:9462 or HGNC:9463 or HGNC:9465.

Vitamin D
- cholesta-5,7-dien-3beta-ol ⇌ Previtamin D3 in the cytoplasm. Previtamin D3 formation, no gene assigned.
- Previtamin D3 ⇌ calciol in the cytoplasm. Vitamin D3 formation, no gene assigned.

Pentose phosphate pathway
- alpha-D-ribofuranose 5-phosphate + D-xylulose 5-phosphate(2-) ⇌ glyceraldehyde 3-phosphate(2-) + sedoheptulose 7-phosphate(2-) in the cytoplasm. transketolase (EC 2.2.1.1), encoded by HGNC:11834 or HGNC:11835 or HGNC:25313.
- D-erythrose 4-phosphate(2-) + D-xylulose 5-phosphate(2-) ⇌ D-fructose 6-phosphate(2-) + glyceraldehyde 3-phosphate(2-) in the cytoplasm. transketolase (EC 2.2.1.1), encoded by HGNC:11834 or HGNC:11835 or HGNC:25313.

Pyrimidine metabolism
- ATP(4-) + thymidine → ADP(3-) + dTMP(2-) + H+ in the mitochondrion. thymidine kinase (ATP:thymidine) (EC 2.7.1.145, 2.7.1.21), encoded by HGNC:11831.

Thiamine metabolism
- ATP(4-) + thiamine(1+) → AMP(2-) + H+ + thiamine(1+) diphosphate(1-) in the cytoplasm. Thiamin pyrophosphokinase (EC 2.7.6.2), encoded by HGNC:17358.
- ATP(4-) + thiamine(1+) diphosphate(1-) → ADP(3-) + thiamine(1+) triphosphate(4-) in the cytoplasm. thiamine-diphosphate kinase (EC 2.7.4.15, 2.7.6.2), no gene assigned.

UREA CYCLE
- L-glutamic 5-semialdehyde + H2O + NAD(1-) ⇌ L-glutamate(1-) + 2 H+ + NADH(2-) in the mitochondrion. L-Glutamate 5-semialdehyde:NAD+ oxidoreductase Arginine and proline metabolism EC:1.5.1.12 (EC 1.2.1.88), encoded by HGNC:406.

Folate Metabolism
- dihydrofolate(2-) + H+ + NADH(2-) → NAD(1-) + (6S)-5,6,7,8-tetrahydrofolate(2-) in the cytoplasm. 5,6,7,8-Tetrahydrofolate:NAD+ oxidoreductase One carbon pool by folate EC:1.5.1.3, encoded by HGNC:2861.
- dihydrofolate(2-) + NAD(1-) ⇌ folic acid + NADH(2-) in the cytoplasm. Dihydrofolate:NAD+ oxidoreductase Folate biosynthesis EC:1.5.1.3, encoded by HGNC:2861.

PHOSPHATIDYLINOSITOL PHOSPHATE METABOLISM
- H2O + 1-phosphatidyl-1D-myo-inositol(1-) ⇌ H+ + myo-inositol + phosphatidate(2-) in the cytoplasm. RE3273, encoded by HGNC:9068.

Alternate Carbon and Nitrogen source, Dipeptide Metabolism
- glycylglycine + H2O ⇌ 2 glycine in the cytoplasm. hydrolysis of glycylycine for uptake, encoded by HGNC:20675 or HGNC:24437.

D-Alanine metabolism
- H+ [cytoplasm] + pyruvate [cytoplasm] ⇌ H+ [peroxisome] + pyruvate [peroxisome]. pyruvate peroxisomal transport via proton symport, encoded by HGNC:10922 or HGNC:10928.

Secondary transporters
- L-aspartate(1-) [extracellular space] + sodium(1+) [extracellular space] → L-aspartate(1-) [cytoplasm] + sodium(1+) [cytoplasm]. Major Facilitator(MFS) TCDB:2.A.18.6.3, no gene assigned.

Transport, mitochondria
- dGTP [cytoplasm] → dGTP [mitochondrion]. transport of dGTP into mitochondria, no gene assigned.

Drug metabolism
- 2-oxoglutarate(2-) [cytoplasm] + sodium(1+) [extracellular space] + Torasemide [extracellular space] ⇌ 2-oxoglutarate(2-) [extracellular space] + sodium(1+) [cytoplasm] + Torasemide [cytoplasm]. uptake of torasemide into hepatocytes via OAT1, encoded by HGNC:10970.
- Torasemide [extracellular space] ⇌ Torasemide [cytoplasm]. uptake of torasemide into enterocytes via diffusion, no gene assigned.